Porphyrin and chlorophyll metabolism in Geotalea uraniireducens Rf4
Subsystem of KBase model GCF_000016745.1, a genome-scale metabolic model of Geotalea uraniireducens Rf4. It holds 33 reactions and 25 genes.
The model file names no subsystems; reactions are grouped by the subsystem or pathway that their identifiers have in BiGG, VMH, KEGG or MetaCyc, so a group may be only a fragment of its pathway.

1. Uroporphyrinogen I carboxy-lyase, EC 4.1.1.37
   4 H+ + UroporphyrinogenI ⇌ 4 CO2 + CoproporphyrinogenI  (cytosol)
   Genes: GURA_RS00075

2. S-Adenosyl-L-methionine:precorrin-4 C20-methyltransferase, EC 2.1.1.130
   S-Adenosyl-L-methionine + Precorrin 2 ⇌ S-Adenosyl-homocysteine + H+ + Precorrin 3A  (cytosol)
   Genes: GURA_RS00180

3. cobalt-precorrin-4 methyltransferase, EC 2.1.1.133
   S-Adenosyl-L-methionine + Cobalt-precorrin 4 ⇌ S-Adenosyl-homocysteine + H+ + Cobalt-precorrin 5  (cytosol)
   Genes: GURA_RS00195

4. S-adenosyl-L-methionine:precorrin-4 C11 methyltransferase, EC 2.1.1.133
   S-Adenosyl-L-methionine + Precorrin 4 ⇌ S-Adenosyl-homocysteine + H+ + Precorrin 5  (cytosol)
   Genes: GURA_RS00195

5. S-Adenosyl-L-methionine:precorrin-3B C17-methyltransferase, EC 2.1.1.131
   S-Adenosyl-L-methionine + Precorrin 3B ⇌ S-Adenosyl-homocysteine + 2 H+ + Precorrin 4  (cytosol)
   Genes: GURA_RS00205

6. precorrin-3B C17-methyltransferase, EC 2.1.1.131
   S-Adenosyl-L-methionine + Cobalt-precorrin 3 ⇌ S-Adenosyl-homocysteine + Cobalt-precorrin 4  (cytosol)
   Genes: GURA_RS00205

7. ATP:cob(I)yrinic acid-a,c-diamide Cobeta-adenosyltransferase, EC 2.5.1.17
   ATP + H+ + Cob(I)yrinate diamide ⇌ Triphosphate + Adenosyl cobyrinate diamide  (cytosol)
   Genes: GURA_RS00370 and GURA_RS10265 and GURA_RS08940

8. ATP:cobinamide Cobeta-adenosyltransferase, EC 2.5.1.17
   ATP + H+ + Cobinamide ⇌ Triphosphate + Adenosyl cobinamide  (cytosol)
   Genes: GURA_RS00370 and GURA_RS10265 and GURA_RS08940

9. Adenosyl cobinamide kinase, EC 2.7.1.156
   ATP + Adenosyl cobinamide ⇌ ADP + H+ + Adenosyl cobinamide phosphate  (cytosol)
   Genes: GURA_RS21295

10. adenosylcobyric acid:(R)-1-aminopropan-2-yl phosphate ligase, EC 6.3.1.10
   ATP + (R)-1-Aminopropan-2-yl phosphate + Adenosylcobyric acid ⇌ ADP + Phosphate + H+ + Adenosyl cobinamide phosphate  (cytosol)
   Genes: GURA_RS00210

11. Adenosyl cobinamide phosphate guanyltransferase, EC 2.7.7.62
   GTP + Adenosyl cobinamide phosphate ⇌ PPi + H+ + Adenosylcobinamide-GDP  (cytosol)
   Genes: GURA_RS21295

12. Adenosylcobalamin 5'-phosphate synthase, EC 2.7.8.26
   alpha-Ribazole + Adenosylcobinamide-GDP ⇌ H+ + GMP + Calomide  (cytosol)
   Genes: GURA_RS21285

13. rxn04413, EC 2.7.1.156
   GTP + Adenosyl cobinamide ⇌ GDP + H+ + Adenosyl cobinamide phosphate  (cytosol)
   Genes: GURA_RS21295

14. adenosylcobyric acid:(R)-1-aminopropan-2-ol ligase (ADP-forming), EC 6.3.1.10
   ATP + 1-Aminopropan-2-ol + Adenosylcobyric acid ⇌ ADP + Phosphate + H+ + Adenosyl cobinamide  (cytosol)
   Genes: GURA_RS00210

15. adenosylcobyric acid synthase (glutamine-hydrolysing), EC 6.3.5.10
   4 H2O + 4 ATP + 4 L-Glutamine + Adenosyl cobyrinate diamide ⇌ 4 ADP + 4 Phosphate + 4 L-Glutamate + 4 H+ + Adenosylcobyric acid  (cytosol)
   Genes: GURA_RS00205

16. L-Glutamate:tRNA(Glu) ligase (AMP-forming), EC 6.1.1.17, 6.1.1.24
   ATP + L-Glutamate + tRNA-Glu → PPi + AMP + H+ + L-Glutamyl-tRNA-Glu  (cytosol)
   Genes: GURA_RS11690

17. L-glutamate-semialdehyde: NADP+ oxidoreductase(L-glutamyl-tRNA(Glu)-forming), EC 1.2.1.70
   NADPH + H+ + L-Glutamyl-tRNA-Glu ⇌ NADP + L-Glutamate1-semialdehyde + tRNA-Glu  (cytosol)
   Genes: GURA_RS01855

18. (S)-4-Amino-5-oxopentanoate 4,5-aminomutase, EC 5.4.3.8
   5-Aminolevulinate ⇌ L-Glutamate1-semialdehyde  (cytosol)
   Genes: GURA_RS21585

19. 5-aminolevulinate hydro-lyase (adding 5-aminolevulinate and cyclizing; porphobilinogen-forming), EC 4.2.1.24
   2 5-Aminolevulinate → 2 H2O + H+ + Porphobilinogen  (cytosol)
   Genes: GURA_RS01785

20. porphobilinogen:(4-[2-carboxyethyl]-3-[carboxymethyl]pyrrol-2-yl)methyltransferase (hydrolysing), EC 2.5.1.61, 4.3.1.8
   H2O + 4 Porphobilinogen → 4 NH3 + Hydroxymethylbilane  (cytosol)
   Genes: GURA_RS01850

21. Hydroxymethylbilane hydro-lyase(cyclizing), EC 4.2.1.75
   Hydroxymethylbilane ⇌ H2O + UroporphyrinogenIII  (cytosol)
   Genes: GURA_RS01845

22. Uroporphyrinogen-III carboxy-lyase, EC 4.1.1.37
   4 H+ + UroporphyrinogenIII ⇌ 4 CO2 + CoproporphyrinogenIII  (cytosol)
   Genes: GURA_RS00075

23. Coproporphyrinogen:oxygen oxidoreductase(decarboxylating), EC 1.3.3.3
   O2 + 2 H+ + CoproporphyrinogenIII ⇌ 2 H2O + 2 CO2 + ProtoporphyrinogenIX  (cytosol)
   Genes: GURA_RS01045

24. Protoporphyrinogen-IX:oxygen oxidoreductase, EC 1.3.3.4
   3 O2 + 2 ProtoporphyrinogenIX ⇌ 6 H2O + 2 Protoporphyrin  (cytosol)
   Genes: GURA_RS04715 and GURA_RS00720

25. protoheme ferro-lyase (protoporphyrin-forming), EC 4.99.1.1
   Protoporphyrin + Fe2+ ⇌ Heme + 2 H+  (cytosol)
   Genes: GURA_RS00870

26. protoheme IX farnesyltransferase, EC 2.5.1.-
   H2O + Heme + Farnesyldiphosphate ⇌ PPi + H+ + hemeO  (cytosol)
   Genes: GURA_RS02075

27. L-threonine-O-3-phosphate carboxy-lyase, EC 4.1.1.81
   H+ + L-Threonine phosphate → CO2 + (R)-1-Aminopropan-2-yl phosphate  (cytosol)
   Genes: GURA_RS00215

28. precorrin-8X methylmutase, EC 5.4.1.2, 5.4.99.60
   2 H+ + Cobalt-precorrin 8 ⇌ Cobyrinate  (cytosol)
   Genes: GURA_RS00165

29. Nicotinate-nucleotide:dimethylbenzimidazole phospho-D-ribosyltransferase, EC 2.4.2.21
   Nicotinate ribonucleotide + Dimethylbenzimidazole ⇌ H+ + Niacin + alpha-Ribazole 5'-phosphate  (cytosol)
   Genes: GURA_RS21290

30. alpha-ribazole 5-phosphate phosphatase, EC 3.1.3.73
   H2O + alpha-Ribazole 5'-phosphate → Phosphate + alpha-Ribazole  (cytosol)
   Genes: GURA_RS21280

31. Precorrin 8X 11,12-methylmutase, EC 5.4.1.2, 5.4.99.61
   3 H+ + Precorrin 8 ⇌ Hydrogenobyrinate  (cytosol)
   Genes: GURA_RS00165

32. S-Adenosyl-L-methionine:uroporphyrin-III C-methyltransferase, EC 1.3.1.76
   NAD + Precorrin 2 → NADH + 2 H+ + Sirohydrochlorin  (cytosol)

33. S-Adenosyl-L-methionine:uroporphyrin-III C-methyltransferase, EC 4.99.1.4
   Sirohydrochlorin + Fe2+ → 2 H+ + Siroheme  (cytosol)

Genes: GURA_RS00075, GURA_RS00195, GURA_RS00210, GURA_RS00180, GURA_RS01850, GURA_RS01845, GURA_RS00370, GURA_RS10265, GURA_RS08940, GURA_RS11690, GURA_RS01785, GURA_RS00215, GURA_RS21295, GURA_RS21585, GURA_RS00205, GURA_RS00165, GURA_RS02075, GURA_RS21280, GURA_RS01045, GURA_RS21285, GURA_RS04715, GURA_RS00720, GURA_RS21290, GURA_RS01855, GURA_RS00870